One subsystem of reconC (resendislab/Modeling_Heterogeneity_Cancer_Metabolism_MICOM), a genome-scale metabolic model of Homo sapiens: 5 reactions and 3 genes.

1. RE1447, EC 3.1.3.66
   H2O + 1-phosphatidyl-1D-myo-inositol 4,5-bisphosphate <-> phosphate + 1-phosphatidyl-1D-myo-inositol 5-phosphate(3-) + 5 H+  (nucleus)
   Evidence: PMID 11756679, 7556092, 7567999, 9295334, 9356448

2. RE1448, EC 3.1.3.67
   H2O + 1-phosphatidyl-1D-myo-inositol 5-phosphate(3-) <-> 1-phosphatidyl-1D-myo-inositol(1-) + phosphate  (nucleus)
   Evidence: PMID 7556092, 9367831

3. RE3269, EC 3.1.3.66
   H2O + 1-phosphatidyl-1D-myo-inositol 3,5-bisphosphate(5-) <-> phosphate + 1-phosphatidyl-1D-myo-inositol 5-phosphate(3-)  (cytoplasm)
   Genes: MTMR2 or MTMR3
   Evidence: PMID 7556092
   Note: Recin 1 had irreversible version - PI35P3P - GPR from PI35P3P was added - May 2011 IT

4. RE3270
   H2O + 1-phosphatidyl-1D-myo-inositol 3-phosphate(3-) <-> phosphate + 1-phosphatidyl-1D-myo-inositol(1-)  (cytoplasm)
   Evidence: PMID 7556092
   Note: IT - fixed proton

5. RE3273, EC 3.1.4.4
   H2O + 1-phosphatidyl-1D-myo-inositol(1-) <-> H+ + phosphatidate(2-) + myo-inositol  (cytoplasm)
   Genes: PLD2
   Evidence: PMID 3135804

Genes: MTMR2, MTMR3, PLD2

Subsystem: Phosphatidylinositol phosphate metabolism